One subsystem of GCA_003086375-draft (mjrimon/Sulfolobus-panGEM), a genome-scale metabolic model of an organism or community that the file does not name: 8 reactions and 3 genes.

- ATP + Acetyl-CoA + H2CO3 => H+ + ADP + Phosphate + Malonyl-CoA in the cytosol. Acetyl-CoA:carbon-dioxide ligase (ADP-forming) (EC 6.4.1.2), encoded by PVU70859.1 and PVU70860.1.
- NADP + R-3-hydroxypalmitoyl-acyl-carrierprotein- <=> H+ + NADPH + 3-oxohexadecanoyl-acp in the cytosol. (3R)-3-Hydroxypalmitoyl-[acyl-carrier-protein]:NADP+ oxidoreductase (EC 1.1.1.100), encoded by PVU70797.1.
- NADP + D-3-Hydroxyhexanoyl-[acp] <=> H+ + NADPH + 3-Oxohexanoyl-[acp] in the cytosol. (3R)-3-Hydroxyhexanoyl-[acyl-carrier-protein]:NADP+ oxidoreductase (EC 1.1.1.100), encoded by PVU70797.1.
- H+ + NADPH + 3-oxodecanoyl-acp => NADP + (R)-3-Hydroxydecanoyl-[acyl-carrier protein] in the cytosol. (3R)-3-Hydroxydecanoyl-[acyl-carrier-protein]:NADP+ oxidoreductase (EC 1.1.1.100), encoded by PVU70797.1.
- NADP + (R)-3-Hydroxybutanoyl-[acyl-carrier protein] <=> H+ + NADPH + Acetoacetyl-ACP in the cytosol. (3R)-3-Hydroxybutanoyl-[acyl-carrier protein]:NADP+ oxidoreductase (EC 1.1.1.100), encoded by PVU70797.1.
- NADP + D-3-Hydroxydodecanoyl-[acp] <=> H+ + NADPH + 3-oxododecanoyl-acp in the cytosol. (3R)-3-Hydroxydodecanoyl-[acyl-carrier-protein]:NADP+ oxidoreductase (EC 1.1.1.100), encoded by PVU70797.1.
- NADP + (R)-3-Hydroxyoctanoyl-[acyl-carrier protein] <=> H+ + NADPH + 3-oxooctanoyl-acp in the cytosol. (3R)-3-Hydroxyoctanoyl-[acyl-carrier-protein]:NADP+ oxidoreductase (EC 1.1.1.100), encoded by PVU70797.1.
- NADP + HMA <=> H+ + NADPH + 3-oxotetradecanoyl-acp in the cytosol. (3R)-3-Hydroxytetradecanoyl-[acyl-carrier-protein]:NADP+ oxidoreductase (EC 1.1.1.100), encoded by PVU70797.1.

Subsystem: fatty acid biosynthesis initiation (type I)